AGORA 1.03 Streptococcus vestibularis F0396: Peptide metabolism
Organism: Streptococcus vestibularis F0396
18 reactions and 2 genes.

1. Hydrolysis of L-alanyl-L-aspartate
   L-alanyl-L-aspartate + H2O <-> L-alanine + L-aspartate(1-)  (cytosol)
   Genes: g.3655.peg.1732 or g.3655.peg.1852

2. Hydrolysis of L-alanyl-L-glutamine
   L-alanyl-L-glutamine + H2O <-> L-alanine + L-glutamine  (cytosol)
   Genes: g.3655.peg.1732 or g.3655.peg.1852

3. Hydrolysis of L-alanyl-L-glutamate
   L-alanyl-L-glutamate + H2O <-> L-alanine + L-glutamate(1-)  (cytosol)
   Genes: g.3655.peg.1732 or g.3655.peg.1852

4. Hydrolysis of L-alanylglycine
   L-alanylglycine + H2O <-> L-alanine + Glycine  (cytosol)
   Genes: g.3655.peg.1732 or g.3655.peg.1852

5. Hydrolysis of L-alanyl-L-histidine
   L-alanyl-L-histidine + H2O <-> L-alanine + L-histidine  (cytosol)
   Genes: g.3655.peg.1732 or g.3655.peg.1852

6. Hydrolysis of L-alanyl-L-leucine
   L-alanyl-L-leucine + H2O <-> L-alanine + L-leucine  (cytosol)
   Genes: g.3655.peg.1732 or g.3655.peg.1852

7. Hydrolysis of L-alanyl-L-threonine
   L-alanyl-L-threonine + H2O <-> L-alanine + L-threonine  (cytosol)
   Genes: g.3655.peg.1732 or g.3655.peg.1852

8. Hydrolysis of L-methionyl-L-alanine
   H2O + L-methionyl-L-alanine <-> L-alanine + L-methionine  (cytosol)
   Genes: g.3655.peg.1732 or g.3655.peg.1852

9. Hydrolysis of Glycyl-L-methionine
   Glycyl-L-methionine + H2O <-> Glycine + L-methionine  (cytosol)
   Genes: g.3655.peg.1732 or g.3655.peg.1852

10. Hydrolysis of Glycyl-L-asparagine
   Glycyl-L-asparagine + H2O <-> L-asparagine + Glycine  (cytosol)
   Genes: g.3655.peg.1732 or g.3655.peg.1852

11. Hydrolysis of Glycyl-L-aspartate
   Glycyl-L-aspartate + H2O <-> L-aspartate(1-) + Glycine  (cytosol)
   Genes: g.3655.peg.1732 or g.3655.peg.1852

12. Hydrolysis of Glycyl-L-glutamine
   Glycyl-L-glutamine + H2O <-> L-glutamine + Glycine  (cytosol)
   Genes: g.3655.peg.1732 or g.3655.peg.1852

13. Hydrolysis of Glycyl-L-glutamate
   Glycyl-L-glutamate + H2O <-> L-glutamate(1-) + Glycine  (cytosol)
   Genes: g.3655.peg.1732 or g.3655.peg.1852

14. Hydrolysis of Glycylleucine, EC 3.4.11.2
   Glycylleucine + H2O <-> Glycine + L-leucine  (cytosol)
   Genes: g.3655.peg.1732 or g.3655.peg.1852

15. Hydrolysis of Glycylphenylalanine, EC 3.4.11.2, 3.4.13
   Glycylphenylalanine + H2O <-> Glycine + L-phenylalanine  (cytosol)
   Genes: g.3655.peg.1732 or g.3655.peg.1852

16. Hydrolysis of Prolylglycine, EC 3.4.13.18
   Glycylproline + H2O <-> Glycine + L-proline  (cytosol)
   Genes: g.3655.peg.1732 or g.3655.peg.1852

17. Hydrolysis of Glycyl-L-tyrosine
   Glycyl-L-tyrosine + H2O <-> Glycine + L-tyrosine  (cytosol)
   Genes: g.3655.peg.1732 or g.3655.peg.1852

18. Gly-Cys aminopeptidase
   Gly-Cys + H2O -> L-cysteine + Glycine  (cytosol)
   Genes: g.3655.peg.1732 or g.3655.peg.1852